One subsystem of Pseudomonas_aeruginosa_F30658_SEED_model (liaochen1988/Source_code_for_Pseudomonas_Metabolomics_Paper), a genome-scale metabolic model of Pseudomonas aeruginosa: 9 reactions and 13 genes.
The model file names no subsystems; reactions are grouped by the subsystem or pathway that their identifiers have in BiGG, VMH, KEGG or MetaCyc, so a group may be only a fragment of its pathway.

- H2O + Serine phosphoethanolamine ⇌ L-Serine + H+ + Phosphoethanolamine in the cytosol_0. Serine-phosphoethanolamine ethanolaminephosphohydrolase (EC 3.1.4.13), encoded by fig|287.6614.peg.6178.
- CTP + Phosphoethanolamine ⇌ PPi + CDPethanolamine in the cytosol_0. CTP:ethanolamine-phosphate cytidylyltransferase (EC 2.7.7.14), encoded by fig|287.6614.peg.1059 or fig|287.6614.peg.6125.
- H2O + Glycerophosphocholine → H+ + Glycerol-3-phosphate + Choline in the cytosol_0. sn-Glycero-3-phosphocholine glycerophosphohydrolase (EC 3.1.4.2, 3.1.4.46), encoded by fig|287.6614.peg.2184 or fig|287.6614.peg.5995.
- NADP + Glycerol-3-phosphate ⇌ NADPH + H+ + Glycerone-phosphate in the cytosol_0. sn-Glycerol-3-phosphate:NADP+ 2-oxidoreductase (EC 1.1.1.94), encoded by fig|287.6614.peg.4141 or fig|287.6614.peg.4141.
- NAD + Glycerol-3-phosphate ⇌ NADH + H+ + Glycerone-phosphate in the cytosol_0. sn-Glycerol-3-phosphate:NAD+ 2-oxidoreductase (EC 1.1.1.8, 1.1.1.94), encoded by fig|287.6614.peg.4141 or fig|287.6614.peg.4141.
- FAD + H+ + Glycerol-3-phosphate ⇌ Glycerone-phosphate + FADH2 in the cytosol_0. sn-Glycerol-3-phosphate:(acceptor) 2-oxidoreductase (EC 1.1.5.3, 1.1.99.5), encoded by (fig|287.6614.peg.1529 or fig|287.6614.peg.2149) or fig|287.6614.peg.6203.
- Sterol + Lecithin ⇌ 2-Lysolecithin + Steryl ester in the cytosol_0. Phosphatidylcholine:sterol O-acyltransferase (EC 2.3.1.43), encoded by fig|287.6614.peg.539.
- H2O + Glycerophosphoethanolamine → H+ + Glycerol-3-phosphate + Aminoethanol in the cytosol_0. sn-Glycero-3-phosphoethanolamine glycerophosphohydrolase (EC 3.1.4.2, 3.1.4.46), encoded by fig|287.6614.peg.2184 or fig|287.6614.peg.5995.
- Aminoethanol → NH3 + Acetaldehyde in the cytosol_0. ethanolamine ammonia lyase acetaldehyde forming (EC 4.3.1.7), encoded by fig|287.6614.peg.1041 or fig|287.6614.peg.1040 or fig|287.6614.peg.2785.

Subsystem: Glycerophospholipid metabolism